Phenylalanine metabolism in Fusicatenibacter saccharivorans (metagenomic species pangenome msp_0154)
Subsystem of Gut microbiome atlas model msp_0154, a genome-scale metabolic model of Fusicatenibacter saccharivorans (metagenomic species pangenome msp_0154). It holds 5 reactions.
The model file names no subsystems; reactions are grouped by the subsystem or pathway that their identifiers have in BiGG, VMH, KEGG or MetaCyc, so a group may be only a fragment of its pathway.

reaction | equation | compartment | EC | gene rule | PMID
acetaldehyde:NAD+ oxidoreductase (CoA-acetylating) | NAD + CoA + Acetaldehyde -> NADH + Acetyl-CoA + H+ | cytosol | 1.2.1.10 | - | -
L-Phenylalanine:2-oxoglutarate aminotransferase | 2-Oxoglutarate + L-Phenylalanine <-> L-Glutamate + Phenylpyruvate | cytosol | 2.6.1.1, 2.6.1.1, 2.6.1.9, 2.6.1.5, 2.6.1.57, 2.6.1.58, 2.6.1.9 | - | -
N-Benzoylglycine amidohydrolase | H2O + Hippurate <-> Glycine + Benzoate | cytosol | 3.5.1.32 | - | -
S-Adenosyl-L-methionine:caffeoyl-CoA 3-O-methyltransferase | S-Adenosyl-L-methionine + Caffeoyl-CoA -> S-Adenosyl-homocysteine + H+ + Feruloyl-CoA | cytosol | 2.1.1.104 | - | -
Phenylpropanoate:NAD+ delta2-oxidoreductase | NADH + H+ + (E)-Cinnamate -> NAD + Phenylpropanoate | cytosol | 1.3.1.31 | - | -